One subsystem of SRR9220099.asm1 (Gibbons-Lab/2021_microbiome_course_data), a genome-scale metabolic model of an organism or community that the file does not name: 14 reactions and 2 genes.
The model file names no subsystems; reactions are grouped by the subsystem or pathway that their identifiers have in BiGG, VMH, KEGG or MetaCyc, so a group may be only a fragment of its pathway.

1. 1 Pyrroline 2 carboxylate cyclation
   5-Amino-2-oxopentanoate <-> 1-Pyrroline-2-carboxylate + H2O + H+  (cytosol)
   Genes: none (spontaneous)

2. Aminopeptidase  Ala His
   L alaninylhistidine + H2O -> L-Alanine + L-Histidine  (cytosol)
   Genes: k141_48_115 or k141_98_14

3. Aminopeptidase  Ala Leu
   L alaninylleucine + H2O -> L-Alanine + L-Leucine  (cytosol)
   Genes: k141_48_115 or k141_98_14

4. Hydrolysis of Leucylleucine in the small intestine for cellular uptake, EC 3.4.13
   H2O + Leucylleucine <-> 2 L-Leucine  (cytosol)
   Genes: k141_48_115 or k141_98_14

5. Aminopeptidase  Ala Thr
   L alaninylthreonine + H2O -> L-Alanine + L-Threonine  (cytosol)
   Genes: k141_48_115 or k141_98_14

6. Aminopeptidase  Ala Trp
   L alaninyltryptophan + H2O -> L-Alanine + L-Tryptophan  (cytosol)
   Genes: k141_48_115 or k141_98_14

7. Aminopeptidase  Gly Gln
   L glycinylglutamine + H2O -> L-Glutamine + Glycine  (cytosol)
   Genes: k141_48_115 or k141_98_14

8. Aminopeptidase  Gly Glu
   L glycinylglutamate + H2O -> L-Glutamate + Glycine  (cytosol)
   Genes: k141_48_115 or k141_98_14

9. Aminopeptidase  Gly Met
   L Glycinylmethionine + H2O -> Glycine + L-Methionine  (cytosol)
   Genes: k141_48_115 or k141_98_14

10. Aminopeptidase  Gly Ser
   L glycinylserine + H2O -> Glycine + L-Serine  (cytosol)
   Genes: k141_48_115 or k141_98_14

11. Aminopeptidase  His Gly
   H2O + L histidinylglycine -> Glycine + L-Histidine  (cytosol)
   Genes: k141_48_115 or k141_98_14

12. Aminopeptidase  His His
   H2O + L histidinylhistidine -> 2 L-Histidine  (cytosol)
   Genes: k141_48_115 or k141_98_14

13. Hydrolysis of glycylycine for uptake
   Glycylglycine + H2O -> 2 Glycine  (cytosol)
   Genes: k141_48_115 or k141_98_14

14. Hydrolysis of glycylphenylalanine, EC 3.4.11.2
   Glycylphenylalanine + H2O -> Glycine + L-Phenylalanine  (cytosol)
   Genes: k141_48_115 or k141_98_14

Subsystem: Alternate Carbon and Nitrogen source, Dipeptide Metabolism